Biosynthesis of secondary metabolites - Abrus precatorius (Indian licorice) (part 3 of 6)
KEGG pathway aprc01110
Organism: Abrus precatorius (Indian licorice) (Eukaryotes > Plants > Eudicots > Pea family)
Genes are placed on KEGG's reference pathway by orthology. The organism may not use every step.

Xanthophyll cycle (module M01046, complete in this genome):
(1) Violaxanthin <=> Antheraxanthin. Violaxanthin + Ascorbate <=> Antheraxanthin + Dehydroascorbate + H2O (R07178, EC 1.23.5.1). Catalysed by violaxanthin de-epoxidase: 113860823.
(2) Antheraxanthin <=> Zeaxanthin. Antheraxanthin + Ascorbate <=> Zeaxanthin + Dehydroascorbate + H2O (R07179, EC 1.23.5.1). Catalysed by violaxanthin de-epoxidase: 113860823.
(3) Zeaxanthin <=> Antheraxanthin. Zeaxanthin + 2 Reduced ferredoxin + 2 H+ + Oxygen <=> Antheraxanthin + 2 Oxidized ferredoxin + H2O (R06946, EC 1.14.15.21). Catalysed by zeaxanthin epoxidase: 113852544, 113857682, 113868826.
(4) Antheraxanthin <=> Violaxanthin. Antheraxanthin + 2 Reduced ferredoxin + 2 H+ + Oxygen <=> Violaxanthin + 2 Oxidized ferredoxin + H2O (R06947, EC 1.14.15.21). Catalysed by zeaxanthin epoxidase: 113852544, 113857682, 113868826.

Zeaxanthin biosynthesis, lycopene => beta-carotene => zeaxanthin (module M01045, complete in this genome):
(1) Lycopene <=> gamma-Carotene (R05341, EC 5.5.1.19). Catalysed by lycopene beta-cyclase: 113861277.
(2) gamma-Carotene <=> beta-Carotene (R03824, EC 5.5.1.19). Catalysed by lycopene beta-cyclase: 113861277.
(3) beta-Carotene <=> beta-Cryptoxanthin. beta-Carotene + 2 Reduced ferredoxin + H+ + Oxygen <=> beta-Cryptoxanthin + 2 Oxidized ferredoxin + H2O (R07558, EC 1.14.15.24, 1.14.-.-). Catalysed by beta-carotene 3-hydroxylase: 113867250, 113872335; beta-ring hydroxylase: 113861421.
(4) beta-Cryptoxanthin <=> Zeaxanthin. beta-Cryptoxanthin + 2 Reduced ferredoxin + H+ + Oxygen <=> Zeaxanthin + 2 Oxidized ferredoxin + H2O (R07559, EC 1.14.15.24, 1.14.-.-). Catalysed by beta-carotene 3-hydroxylase: 113867250, 113872335; beta-ring hydroxylase: 113861421.

Ethylene biosynthesis, methionine => ethylene (module M00368, complete in this genome):
(1) L-Methionine <=> S-Adenosyl-L-methionine. Orthophosphate + Diphosphate + S-Adenosyl-L-methionine <=> ATP + L-Methionine + H2O (R00177, EC 2.5.1.6). Catalysed by S-adenosylmethionine synthetase: 113846318, 113861067, 113863044, 113863966, 113869613, 113870938, 113873733.
(2) S-Adenosyl-L-methionine <=> 1-Aminocyclopropane-1-carboxylate. S-Adenosyl-L-methionine <=> 1-Aminocyclopropane-1-carboxylate + 5'-Methylthioadenosine (R00179, EC 4.4.1.14). Catalysed by 1-aminocyclopropane-1-carboxylate synthase: 113855769, 113859086, 113866254, 113867669, 113869663; 1-aminocyclopropane-1-carboxylate synthase 1/2/6: 113850216, 113854068, 113862976, 113869425.
(3) 1-Aminocyclopropane-1-carboxylate <=> Ethylene. 1-Aminocyclopropane-1-carboxylate + Ascorbate + Oxygen <=> Ethylene + Cyanide ion + Dehydroascorbate + CO2 + 2 H2O (R07214, EC 1.14.17.4). Catalysed by aminocyclopropanecarboxylate oxidase: 113848032, 113848101, 113848132, 113852871, 113855602, 113867580, 113867978, 113874873.

C10-C20 isoprenoid biosynthesis, bacteria (module M00364, complete in this genome):
(1) Dimethylallyl diphosphate + Isopentenyl diphosphate <=> Geranyl diphosphate. Dimethylallyl diphosphate + Isopentenyl diphosphate <=> Diphosphate + Geranyl diphosphate (R01658, EC 2.5.1.1). Catalysed by farnesyl diphosphate synthase: 113869470; geranylgeranyl diphosphate synthase, type II: 113847191, 113854957, 113858317, 113870302; geranyl diphosphate synthase: 113857763.
(2) Geranyl diphosphate + Isopentenyl diphosphate <=> trans,trans-Farnesyl diphosphate. Geranyl diphosphate + Isopentenyl diphosphate <=> Diphosphate + trans,trans-Farnesyl diphosphate (R02003, EC 2.5.1.10). Catalysed by farnesyl diphosphate synthase: 113869470; geranylgeranyl diphosphate synthase, type II: 113847191, 113854957, 113858317, 113870302.
(3) trans,trans-Farnesyl diphosphate + Isopentenyl diphosphate <=> Geranylgeranyl diphosphate. trans,trans-Farnesyl diphosphate + Isopentenyl diphosphate <=> Diphosphate + Geranylgeranyl diphosphate (R02061, EC 2.5.1.29). Catalysed by geranylgeranyl diphosphate synthase, type II: 113847191, 113854957, 113858317, 113870302.

Tyrosine biosynthesis, chorismate => arogenate => tyrosine (module M00040, complete in this genome):
(1) Chorismate <=> Prephenate (R01715, EC 5.4.99.5). Catalysed by chorismate mutase: 113847711, 113863668, 113866228, 113867347, 113869976.
(2) Prephenate <=> L-Arogenate. Oxaloacetate + L-Arogenate <=> L-Aspartate + Prephenate (R01731, EC 2.6.1.78). Catalysed by bifunctional aspartate aminotransferase and glutamate/aspartate-prephenate aminotransferase: 113851376, 113872548.
(3) L-Arogenate <=> L-Tyrosine. L-Arogenate + NADP+ <=> L-Tyrosine + CO2 + NADPH + H+ (R00733, EC 1.3.1.78). Catalysed by arogenate dehydrogenase (NADP+), plant: 113846444, 113847869, 113850503.

Flavonoid biosynthesis, naringenin => pelargonidin (module M00138, complete in this genome):
(1) Naringenin <=> Dihydrokaempferol. Naringenin + 2-Oxoglutarate + Oxygen <=> Dihydrokaempferol + Succinate + CO2 (R02444, EC 1.14.11.9). Catalysed by naringenin 3-dioxygenase: 113858951, 113859370, 113868659.
(2) Dihydrokaempferol <=> cis-3,4-Leucopelargonidin. cis-3,4-Leucopelargonidin + NADP+ <=> Dihydrokaempferol + NADPH + H+ (R03123, EC 1.1.1.219). Catalysed by bifunctional dihydroflavonol 4-reductase/flavanone 4-reductase: 113845972, 113846034.
(3) cis-3,4-Leucopelargonidin <=> Pelargonidin. cis-3,4-Leucopelargonidin + 2-Oxoglutarate + Oxygen <=> Pelargonidin + Succinate + CO2 + 2 H2O (R04276, EC 1.14.20.4). Catalysed by anthocyanidin synthase: 113870014.

Cysteine biosynthesis, serine => cysteine (module M00021, complete in this genome):
(1) L-Serine <=> O-Acetyl-L-serine. L-Serine + Acetyl-CoA <=> O-Acetyl-L-serine + CoA (R00586, EC 2.3.1.30). Catalysed by serine O-acetyltransferase: 113847236, 113849619, 113854824, 113859314, 113869215.
(2) O-Acetyl-L-serine + Hydrogen sulfide <=> L-Cysteine. O-Acetyl-L-serine + Hydrogen sulfide <=> L-Cysteine + Acetate (R00897, EC 2.5.1.47). Catalysed by cysteine synthase: 113846961, 113856658, 113858756, 113858757, 113861913, 113870494, 113873720, 113873775; L-3-cyanoalanine synthase/ cysteine synthase: 113860583.

Flavanone biosynthesis, p-coumaroyl-CoA => liquiritigenin (module M00940, complete in this genome):
(1) p-Coumaroyl-CoA <=> Isoliquiritigenin. p-Coumaroyl-CoA + 3 Malonyl-CoA + NADPH + H+ <=> Isoliquiritigenin + 4 CoA + 3 CO2 + NADP+ + H2O (R06568, EC 2.3.1.170). Catalysed by chalcone synthase: 113849934, 113849935, 113853010, 113853230, 113861406, 113861423, 113864675, 113868972; chalcone reductase: 113846133, 113846965, 113852369, 113852723, 113856140, 113871299, 113874609, 113874901.
(2) Isoliquiritigenin <=> Liquiritigenin (R06556, EC 5.5.1.6). Catalysed by chalcone isomerase: 113852524, 113872665.

Plastoquinone biosynthesis, homogentisate + solanesyl-PP => plastoquinol (module M00933, complete in this genome):
(1) Homogentisate + all-trans-Nonaprenyl diphosphate <=> 2-Methyl-6-solanyl-1,4-benzoquinol. Homogentisate + all-trans-Nonaprenyl diphosphate <=> 2-Methyl-6-solanyl-1,4-benzoquinol + Diphosphate + CO2 (R08782, EC 2.5.1.117). Catalysed by homogentisate solanesyltransferase: 113870943.
(2) 2-Methyl-6-solanyl-1,4-benzoquinol <=> Plastoquinol-9. S-Adenosyl-L-methionine + 2-Methyl-6-solanyl-1,4-benzoquinol <=> S-Adenosyl-L-homocysteine + Plastoquinol-9 (R10709, EC 2.1.1.295). Catalysed by MPBQ/MSBQ methyltransferase: 113871244, 113873393, 113873781.

Siroheme biosynthesis, glutamyl-tRNA => siroheme (module M00846, partly present):
(1) L-Glutamyl-tRNA(Glu) <=> (S)-4-Amino-5-oxopentanoate. Reaction R04109 (113846458, 113849761, 113858557, 113864719), as in step 2 of module M00121.
(2) (S)-4-Amino-5-oxopentanoate <=> 5-Aminolevulinate. Reaction R02272 (113847744, 113865857), as in step 3 of module M00121.
(3) 5-Aminolevulinate <=> Porphobilinogen. Reaction R00036 (113867513), as in step 4 of module M00121.
(4) Porphobilinogen <=> Hydroxymethylbilane. Reaction R00084 (113868815, 113869593), as in step 5 of module M00121.
(5) Hydroxymethylbilane <=> Uroporphyrinogen III. Reaction R03165 (113864353), as in step 6 of module M00121.
(6) Uroporphyrinogen III <=> Precorrin 2. 2 S-Adenosyl-L-methionine + Uroporphyrinogen III <=> 2 S-Adenosyl-L-homocysteine + Precorrin 2 (R03194, EC 2.1.1.107). Catalysed by uroporphyrin-III C-methyltransferase: 113854061.
(7) Precorrin 2 <=> Sirohydrochlorin. Reaction R03947. No gene is listed for this step.
(8) Sirohydrochlorin <=> Siroheme. Siroheme + 2 H+ <=> Fe2+ + Sirohydrochlorin (R02864, EC 4.99.1.4). Catalysed by sirohydrochlorin ferrochelatase: 113867821.

Ornithine-ammonia cycle (module M00978, partly present):
(1) Ammonia <=> L-Glutamine. ATP + L-Glutamate + Ammonia <=> ADP + Orthophosphate + L-Glutamine (R00253, EC 6.3.1.2). Catalysed by glutamine synthetase: 113847015, 113849686, 113863316, 113867534.
(2) L-Glutamine <=> Carbamoyl phosphate. 2 ATP + L-Glutamine + HCO3- + H2O <=> 2 ADP + Orthophosphate + L-Glutamate + Carbamoyl phosphate (R00575, EC 6.3.5.5). Catalysed by carbamoyl-phosphate synthase large subunit: 113853936; carbamoyl-phosphate synthase small subunit: 113869693.
(3) Carbamoyl phosphate <=> L-Citrulline. Carbamoyl phosphate + L-Ornithine <=> Orthophosphate + L-Citrulline (R01398, EC 2.1.3.3). Catalysed by ornithine carbamoyltransferase: 113865344.
(4) L-Citrulline <=> N-(L-Arginino)succinate. ATP + L-Citrulline + L-Aspartate <=> AMP + Diphosphate + N-(L-Arginino)succinate (R01954, EC 6.3.4.5). Catalysed by argininosuccinate synthase: 113850091.
(5) N-(L-Arginino)succinate <=> L-Arginine. N-(L-Arginino)succinate <=> Fumarate + L-Arginine (R01086, EC 4.3.2.1). Catalysed by argininosuccinate lyase: 113872644.
(6) L-Arginine <=> CO2 + Ammonia. Reaction R13308. No gene is listed for this step.

Pantothenate biosynthesis, valine/L-aspartate => pantothenate (module M00119, partly present):
(1) L-Valine <=> 3-Methyl-2-oxobutanoic acid. Reaction R01214 (113858401, 113858581, 113859927, 113865197, 113868885), as in step 5 of module M00019.
(2) 3-Methyl-2-oxobutanoic acid <=> 2-Dehydropantoate. 5,10-Methylenetetrahydrofolate + 3-Methyl-2-oxobutanoic acid + H2O <=> Tetrahydrofolate + 2-Dehydropantoate (R01226, EC 2.1.2.11). Catalysed by 3-methyl-2-oxobutanoate hydroxymethyltransferase: 113850422, 113851094.
(3) 2-Dehydropantoate <=> (R)-Pantoate. Reaction R02472. No gene is listed for this step.
(4) New starting compound: L-Aspartate <=> beta-Alanine. L-Aspartate <=> beta-Alanine + CO2 (R00489, EC 4.1.1.15). Catalysed by glutamate decarboxylase: 113848487, 113849076, 113852073, 113854213, 113866995, 113868135.
(5) (R)-Pantoate + beta-Alanine <=> Pantothenate. ATP + (R)-Pantoate + beta-Alanine <=> AMP + Diphosphate + Pantothenate (R02473, EC 6.3.2.1). Catalysed by pantoate--beta-alanine ligase: 113863369.

Trehalose biosynthesis, D-glucose-1P => trehalose (module M00565, partly present):
(1) D-Glucose 1-phosphate <=> ADP-glucose. ATP + D-Glucose 1-phosphate <=> Diphosphate + ADP-glucose (R00948, EC 2.7.7.27). Catalysed by glucose-1-phosphate adenylyltransferase: 113847635, 113852735, 113861058, 113864347, 113866030, 113866372, 113874160, 113874898.
(2) ADP-glucose <=> Amylose. ADP-glucose + Amylose <=> ADP + Amylose (R02421, EC 2.4.1.21, 2.4.1.242). Catalysed by starch synthase: 113852412, 113857485, 113862343, 113863145, 113867956, 113868934, 113874645; granule-bound starch synthase: 113851387, 113873743.
(3) Amylose <=> Starch (R02110, EC 2.4.1.18). Catalysed by 1,4-alpha-glucan branching enzyme: 113854085, 113863975, 113866402.
(4) Starch <=> Maltodextrin. Starch + n H2O <=> (n+1) Maltodextrin (R11261, EC 3.2.1.68). Catalysed by isoamylase: 113853851, 113861659, 113865913.
(5) Maltodextrin <=> 1-alpha-D-[(1->4)-alpha-D-Glucosyl](n-1)-alpha-D-glucopyranoside. Reaction R01824. No gene is listed for this step.
(6) 1-alpha-D-[(1->4)-alpha-D-Glucosyl](n-1)-alpha-D-glucopyranoside <=> alpha,alpha-Trehalose. Reaction R11256. No gene is listed for this step.

Mugineic acid biosynthesis, methionine => 3-epihydroxymugineic acid (module M00953, partly present):
(1) L-Methionine <=> S-Adenosyl-L-methionine. Reaction R00177 (113846318, 113861067, 113863044, 113863966, 113869613, 113870938, 113873733), as in step 1 of module M00368.
(2) S-Adenosyl-L-methionine <=> Nicotianamine. 3 S-Adenosyl-L-methionine <=> 3 5'-Methylthioadenosine + Nicotianamine (R00075, EC 2.5.1.43). Catalysed by nicotianamine synthase: 113853087, 113856646, 113861932.
(3) Nicotianamine <=> 3''-Deamino-3''-oxonicotianamine. Reaction R07277. No gene is listed for this step.
(4) 3''-Deamino-3''-oxonicotianamine <=> 2'-Deoxymugineic acid. 2'-Deoxymugineic acid + NAD+ <=> 3''-Deamino-3''-oxonicotianamine + NADH + H+ (R07141, EC 1.1.1.285). Catalysed by 3''-deamino-3''-oxonicotianamine reductase: 113866739, 113866740, 113867270. Alternatively: 2'-Deoxymugineic acid + NADP+ <=> 3''-Deamino-3''-oxonicotianamine + NADPH + H+ (R07142, EC 1.1.1.285). Catalysed by 3''-deamino-3''-oxonicotianamine reductase: 113866739, 113866740, 113867270.
(5) 2'-Deoxymugineic acid <=> Mugineic acid. Reaction R07185. No gene is listed for this step.
(6) Mugineic acid <=> 3-Epihydroxymugineic acid. Reaction R07186. No gene is listed for this step.
(7) From the product of step 4: 2'-Deoxymugineic acid <=> 3-Epihydroxy-2'-deoxymugineic acid. Reaction R07187. No gene is listed for this step.
(8) 3-Epihydroxy-2'-deoxymugineic acid <=> 3-Epihydroxymugineic acid. Reaction R12826. No gene is listed for this step.

Phenylalanine biosynthesis, chorismate => phenylpyruvate => phenylalanine (module M00024, partly present):
(1) Chorismate <=> Prephenate. Reaction R01715 (113847711, 113863668, 113866228, 113867347, 113869976), as in step 1 of module M00040.
(2) Prephenate <=> Phenylpyruvate. Prephenate <=> Phenylpyruvate + H2O + CO2 (R01373, EC 4.2.1.51, 4.2.1.91). Catalysed by arogenate/prephenate dehydratase: 113846902, 113852167, 113854629, 113854680, 113857696, 113858471.
(3) Phenylpyruvate <=> L-Phenylalanine. L-Phenylalanine + 2-Oxoglutarate <=> Phenylpyruvate + L-Glutamate (R00694, EC 2.6.1.1, 2.6.1.5, 2.6.1.9). Catalysed by aspartate aminotransferase, chloroplastic: 113845856; tyrosine aminotransferase: 113865993; histidinol-phosphate aminotransferase: 113858407; aspartate aminotransferase, cytoplasmic: 113864525; aspartate aminotransferase, mitochondrial: 113850968, 113857951; bifunctional aspartate aminotransferase and glutamate/aspartate-prephenate aminotransferase: 113851376, 113872548.

Melatonin biosynthesis, plants, tryptophan => serotonin => melatonin (module M00936, partly present):
(1) L-Tryptophan <=> Tryptamine. L-Tryptophan <=> Tryptamine + CO2 (R00685, EC 4.1.1.105, 4.1.1.28). Catalysed by aromatic-L-amino-acid/L-tryptophan decarboxylase: 113851345, 113853237, 113861307.
(2) Tryptamine <=> Serotonin. Reaction R12659. No gene is listed for this step.
(3) Serotonin <=> N-Acetylserotonin. Acetyl-CoA + Serotonin <=> CoA + N-Acetylserotonin (R02911, EC 2.3.1.87). Catalysed by aralkylamine N-acetyltransferase: 113861492, 113869644.
(4) N-Acetylserotonin <=> Melatonin. S-Adenosyl-L-methionine + N-Acetylserotonin <=> S-Adenosyl-L-homocysteine + Melatonin (R03130, EC 2.1.1.4). Catalysed by caffeic acid 3-O-methyltransferase / acetylserotonin O-methyltransferase / flavone 3'-O-methyltransferase: 113848006, 113851065, 113861533, 113865423, 113874611; acetylserotonin O-methyltransferase, plant: 113849316, 113851395, 113851450, 113858110.

Further reactions:
  trans,trans-Farnesyl diphosphate <=> Presqualene diphosphate. 2 trans,trans-Farnesyl diphosphate <=> Diphosphate + Presqualene diphosphate (R00702, EC 2.5.1.21). Catalysed by farnesyl-diphosphate farnesyltransferase: 113865323.
  Presqualene diphosphate <=> Squalene. Presqualene diphosphate + NADPH + H+ <=> Diphosphate + Squalene + NADP+ (R02872, EC 2.5.1.21). Catalysed by farnesyl-diphosphate farnesyltransferase: 113865323.
  Squalene <=> (S)-2,3-Epoxysqualene. Squalene + Oxygen + [Reduced NADPH---hemoprotein reductase] <=> (S)-2,3-Epoxysqualene + [Oxidized NADPH---hemoprotein reductase] + H2O (R02874, EC 1.14.14.17). Catalysed by squalene monooxygenase: 113847564, 113848935, 113857491, 113858000, 113864681.
  Lanosterol <=> 4,4-Dimethyl-5alpha-cholesta-8,14,24-trien-3beta-ol. Lanosterol + 3 [Reduced NADPH---hemoprotein reductase] + 3 Oxygen <=> 4,4-Dimethyl-5alpha-cholesta-8,14,24-trien-3beta-ol + Formate + 3 [Oxidized NADPH---hemoprotein reductase] + 4 H2O (R05640, EC 1.14.14.154). Catalysed by sterol 14alpha-demethylase: 113849840.
  4,4-Dimethyl-5alpha-cholesta-8,14,24-trien-3beta-ol <=> 14-Demethyllanosterol. 14-Demethyllanosterol + NADP+ <=> 4,4-Dimethyl-5alpha-cholesta-8,14,24-trien-3beta-ol + NADPH + H+ (R05639, EC 1.3.1.70). Catalysed by Delta14-sterol reductase: 113872806.
  Zymosterol <=> Fecosterol. S-Adenosyl-L-methionine + Zymosterol <=> S-Adenosyl-L-homocysteine + Fecosterol (R04427, EC 2.1.1.41). Catalysed by sterol 24-C-methyltransferase: 113854972, 113865316.
  Vindoline + Catharanthine <=> 3',4'-Anhydrovinblastine (R05858). Catalysed by peroxidase PRX1: 113866862, 113866863, 113866864, 113867520, 113867521, 113872377.
  Isopentenyl phosphate <=> Isopentenyl diphosphate. ATP + Isopentenyl phosphate <=> ADP + Isopentenyl diphosphate (R10093, EC 2.7.4.26). Catalysed by isopentenyl phosphate kinase: 113869974.
  (S)-2,3-Epoxysqualene <=> beta-Amyrin (R06469, EC 5.4.99.39). Catalysed by beta-amyrin synthase: 113857274.
  beta-Amyrin <=> Oleanolic acid. beta-Amyrin + 3 Oxygen + 3 [Reduced NADPH---hemoprotein reductase] <=> Oleanolic acid + 3 [Oxidized NADPH---hemoprotein reductase] + 4 H2O (R10924, EC 1.14.14.126). Catalysed by beta-amyrin 28-monooxygenase: 113855765, 113863293.
  (+)-Pinoresinol <=> Lariciresinol. Lariciresinol + NADP+ <=> (+)-Pinoresinol + NADPH + H+ (R10225, EC 1.23.1.1). Catalysed by pinoresinol/lariciresinol reductase: 113858524, 113869210, 113869519.
  Lariciresinol <=> Secoisolariciresinol. Secoisolariciresinol + NADP+ <=> Lariciresinol + NADPH + H+ (R10226, EC 1.23.1.2). Catalysed by pinoresinol/lariciresinol reductase: 113858524, 113869210, 113869519.
  4-Hydroxybenzoate + all-trans-Polyprenyl diphosphate <=> 4-Hydroxy-3-polyprenylbenzoate. all-trans-Polyprenyl diphosphate + 4-Hydroxybenzoate <=> 4-Hydroxy-3-polyprenylbenzoate + Diphosphate (R05000, EC 2.5.1.39). Catalysed by 4-hydroxybenzoate polyprenyltransferase: 113861491.
  2-Methoxy-6-all-trans-polyprenyl-1,4-benzoquinol <=> 5-Methoxy-2-methyl-3-(all-trans-polyprenyl)benzene-1,4-diol. S-Adenosyl-L-methionine + 2-Methoxy-6-all-trans-polyprenyl-1,4-benzoquinol <=> S-Adenosyl-L-homocysteine + 5-Methoxy-2-methyl-3-(all-trans-polyprenyl)benzene-1,4-diol (R09737, EC 2.1.1.201). Catalysed by 2-methoxy-6-polyprenyl-1,4-benzoquinol methylase: 113857247.
  3,4-Dihydroxy-L-phenylalanine <=> 4,5-seco-Dopa. 3,4-Dihydroxy-L-phenylalanine + Oxygen <=> 4,5-seco-Dopa (R08836, EC 1.13.11.-). Catalysed by 4,5-DOPA dioxygenase extradiol: 113867813, 113867831, 113873127.
  Indoleglycerol phosphate <=> Indole. Indoleglycerol phosphate <=> Indole + D-Glyceraldehyde 3-phosphate (R02340, EC 4.2.1.20). Catalysed by tryptophan synthase alpha chain: 113861546; tryptophan synthase beta chain: 113853996, 113854324, 113869497; tryptophan synthase beta chain: 113867727.
  Canthaxanthin <=> Phoenicoxanthin. Canthaxanthin + 2 Reduced ferredoxin + H+ + Oxygen <=> Phoenicoxanthin + 2 Oxidized ferredoxin + H2O (R07568, EC 1.14.15.24). Catalysed by beta-carotene 3-hydroxylase: 113867250, 113872335.
  Phoenicoxanthin <=> Astaxanthin. Phoenicoxanthin + 2 Reduced ferredoxin + H+ + Oxygen <=> Astaxanthin + 2 Oxidized ferredoxin + H2O (R07572, EC 1.14.15.24). Catalysed by beta-carotene 3-hydroxylase: 113867250, 113872335.
  L-Arogenate <=> L-Phenylalanine. L-Arogenate <=> L-Phenylalanine + H2O + CO2 (R00691, EC 4.2.1.51, 4.2.1.91). Catalysed by arogenate/prephenate dehydratase: 113846902, 113852167, 113854629, 113854680, 113857696, 113858471.
  L-Glutamate + L-Cysteine => gamma-L-Glutamyl-L-cysteine. ATP + L-Glutamate + L-Cysteine <=> ADP + Orthophosphate + gamma-L-Glutamyl-L-cysteine (R00894, EC 6.3.2.2). Catalysed by glutamate---cysteine ligase: 113854610.
  (S)-2,3-Epoxysqualene <=> Lupeol (R06466, EC 5.4.99.41). Catalysed by lupeol synthase: 113867241.
  beta-Sitosterol <=> Stigmasterol. beta-Sitosterol + NADPH + H+ + Oxygen <=> Stigmasterol + NADP+ + 2 H2O (R07489, EC 1.14.19.41). Catalysed by sterol 22-desaturase: 113852140.
  24-Methylenecholesterol <=> 24-epi-Campesterol. 24-Methylenecholesterol + NADPH + H+ <=> 24-epi-Campesterol + NADP+ (R11096, EC 1.3.1.-). Catalysed by Delta24-sterol reductase: 113864900.
  24-epi-Campesterol <=> Brassicasterol. 24-epi-Campesterol + NADPH + H+ + Oxygen <=> Brassicasterol + NADP+ + 2 H2O (R11097, EC 1.14.19.41). Catalysed by sterol 22-desaturase: 113852140.
  Campest-4-en-3-one <=> 5alpha-Campestan-3-one. Campest-4-en-3-one + NADPH + H+ <=> 5alpha-Campestan-3-one + NADP+ (R07429, EC 1.3.1.22). Catalysed by steroid 5-alpha-reductase: 113863580.
  Campestanol <=> 6-Deoxocathasterone. Campestanol + Oxygen + [Reduced NADPH---hemoprotein reductase] <=> 6-Deoxocathasterone + [Oxidized NADPH---hemoprotein reductase] + H2O (R07454, EC 1.14.14.178). Catalysed by steroid 22S-hydroxylase: 113859349, 113868805; steroid 22S-hydroxylase: 113859482.
  6-Deoxocathasterone <=> 6-Deoxoteasterone. 6-Deoxocathasterone + Oxygen <=> 6-Deoxoteasterone + H2O (R07448, EC 1.14.-.-). Catalysed by 3-epi-6-deoxocathasterone 23-monooxygenase: 113858772, 113870295; 3-epi-6-deoxocathasterone 23-monooxygenase: 113851021, 113856000.
  6-Deoxoteasterone <=> 3-Dehydro-6-deoxoteasterone. 6-Deoxoteasterone + [Reduced NADPH---hemoprotein reductase] + Oxygen <=> 3-Dehydro-6-deoxoteasterone + [Oxidized NADPH---hemoprotein reductase] + 2 H2O (R12965, EC 1.14.19.79). Catalysed by 3beta,22alpha-dihydroxysteroid 3-dehydrogenase: 113847685, 113850044.
  6-Oxocampestanol <=> Cathasterone. 6-Oxocampestanol + Oxygen + NADPH <=> Cathasterone + NADP+ + H2O (R07430, EC 1.14.13.-). Catalysed by steroid 22S-hydroxylase: 113859349, 113868805.
  Cathasterone <=> Teasterone. Cathasterone + Oxygen + Reduced acceptor <=> Teasterone + H2O + Acceptor (R07431, EC 1.14.-.-). Catalysed by 3-epi-6-deoxocathasterone 23-monooxygenase: 113858772, 113870295; 3-epi-6-deoxocathasterone 23-monooxygenase: 113851021, 113856000.
  Typhasterol <=> Castasterone. Typhasterol + NADPH + H+ + Oxygen <=> Castasterone + NADP+ + H2O (R07470, EC 1.14.-.-). Catalysed by typhasterol/6-deoxotyphasterol 2alpha-hydroxylase: 113849936.
  trans,trans-Farnesyl diphosphate <=> delta-Cadinene. trans,trans-Farnesyl diphosphate <=> delta-Cadinene + Diphosphate (R02311, EC 4.2.3.13). Catalysed by (+)-delta-cadinene synthase: 113865171, 113865764.
  trans,trans-Farnesyl diphosphate <=> ditrans,polycis-Polyprenyl diphosphate. trans,trans-Farnesyl diphosphate + n Isopentenyl diphosphate <=> ditrans,polycis-Polyprenyl diphosphate + n Diphosphate (R05556, EC 2.5.1.87). Catalysed by ditrans,polycis-polyprenyl diphosphate synthase: 113848403, 113858744, 113869594.
  trans,trans-Farnesyl diphosphate <=> alpha-Farnesene. trans,trans-Farnesyl diphosphate <=> alpha-Farnesene + Diphosphate (R08696, EC 4.2.3.46). Catalysed by alpha-farnesene synthase: 113865769.
  trans,trans-Farnesyl diphosphate <=> S-Farnesyl protein. trans,trans-Farnesyl diphosphate + Protein-cysteine <=> S-Farnesyl protein + Diphosphate (R09844, EC 2.5.1.58). Catalysed by protein farnesyltransferase subunit beta: 113867492; protein farnesyltransferase/geranylgeranyltransferase type-1 subunit alpha: 113853848.
  S-Farnesyl protein <=> Protein C-terminal S-farnesyl-L-cysteine. S-Farnesyl protein + H2O <=> Protein C-terminal S-farnesyl-L-cysteine + Peptide (R09845, EC 3.4.24.84). Catalysed by STE24 endopeptidase: 113862741; intramembrane prenyl-peptidase: 113872875.
  Protein C-terminal S-farnesyl-L-cysteine <=> Protein C-terminal S-farnesyl-L-cysteine methyl ester. S-Adenosyl-L-methionine + Protein C-terminal S-farnesyl-L-cysteine <=> S-Adenosyl-L-homocysteine + Protein C-terminal S-farnesyl-L-cysteine methyl ester (R04496, EC 2.1.1.100). Catalysed by protein-S-isoprenylcysteine O-methyltransferase: 113867750.
  Farnesylcysteine <=> 2-trans,6-trans-Farnesal. Farnesylcysteine + Oxygen + H2O <=> 2-trans,6-trans-Farnesal + L-Cysteine + Hydrogen peroxide (R09562, EC 1.8.3.5, 1.8.3.6). Catalysed by prenylcysteine oxidase / farnesylcysteine lyase: 113849182.
  Protein C-terminal S-farnesyl-L-cysteine <=> Protein C-terminal S-farnesyl-L-cysteine methyl ester. Protein C-terminal S-farnesyl-L-cysteine + Methanol <=> Protein C-terminal S-farnesyl-L-cysteine methyl ester + H2O (R09846, EC 3.1.1.-). Catalysed by prenylcysteine alpha-carboxyl methylesterase: 113857809, 113867277.
  Lanosterol <=> 4,4-Dimethyl-5alpha-cholesta-8,14,24-trien-3beta-ol. Lanosterol + 6 Reduced ferredoxin + 6 H+ + 3 Oxygen <=> 4,4-Dimethyl-5alpha-cholesta-8,14,24-trien-3beta-ol + Formate + 6 Oxidized ferredoxin + 4 H2O (R12323, EC 1.14.15.36). Catalysed by sterol 14alpha-demethylase: 113849840.
  Zymosterol <=> 5alpha-Cholest-8-en-3beta-ol. Zymosterol + NADPH + H+ <=> 5alpha-Cholest-8-en-3beta-ol + NADP+ (R07498, EC 1.3.1.72). Catalysed by Delta24-sterol reductase: 113864900.
  Acyl-carrier protein + Malonyl-CoA <=> Malonyl-[acyl-carrier protein]. Malonyl-CoA + Acyl-carrier protein <=> CoA + Malonyl-[acyl-carrier protein] (R01626, EC 2.3.1.39). Catalysed by [acyl-carrier-protein] S-malonyltransferase: 113849481.
  Acetyl-CoA + Oxaloacetate <=> Citrate. ATP + Citrate + CoA <=> ADP + Orthophosphate + Acetyl-CoA + Oxaloacetate (R00352, EC 2.3.3.8). Catalysed by ATP citrate (pro-S)-lyase: 113846796, 113854447, 113861579, 113866577, 113868603.
  Acetyl-CoA <=> Malonyl-CoA. ATP + Acetyl-CoA + HCO3- <=> ADP + Orthophosphate + Malonyl-CoA (R00742, EC 6.4.1.2). Catalysed by acetyl-CoA carboxylase, biotin carboxylase subunit: 113853534; acetyl-CoA carboxylase carboxyl transferase subunit alpha: 113860958; acetyl-CoA carboxylase carboxyl transferase subunit beta: accD (54634486); acetyl-CoA carboxylase biotin carboxyl carrier protein: 113860663, 113863973, 113867423; acetyl-CoA carboxylase / biotin carboxylase 1: 113867435.
  Acetaldehyde <=> Acetate. Acetaldehyde + NAD+ + H2O <=> Acetate + NADH + H+ (R00710, EC 1.2.1.3). Catalysed by aldehyde dehydrogenase (NAD+): 113846165, 113849627, 113852533, 113853137, 113854044, 113857715, 113858445, 113865157, 113868887; aldehyde dehydrogenase family 7 member A1: 113866383.
  Acetate <=> Acetyl-CoA. ATP + Acetate + CoA <=> AMP + Diphosphate + Acetyl-CoA (R00235, EC 6.2.1.1). Catalysed by acetyl-CoA synthetase: 113860838; acetate/butyrate---CoA ligase: 113846022, 113865999.
  Propanoyl-CoA + Acetyl-CoA <=> 2-Methylacetoacetyl-CoA. Propanoyl-CoA + Acetyl-CoA <=> CoA + 2-Methylacetoacetyl-CoA (R00927, EC 2.3.1.16). Catalysed by acetyl-CoA acyltransferase 1: 113849680, 113871050.
  cis-beta-D-Glucosyl-2-hydroxycinnamate <=> cis-2-Hydroxycinnamate. cis-beta-D-Glucosyl-2-hydroxycinnamate + H2O <=> cis-2-Hydroxycinnamate + D-Glucose (R04998, EC 3.2.1.21). Catalysed by beta-glucosidase: 113852665, 113852666, 113854323, 113854571, 113854573, 113855610, 113856493, 113857379, 113860778, 113862016, 113864867, 113864989, 113865248, 113865442, 113865542, 113866715, 113866716, 113868504; beta-glucosidase: 113846307, 113849425, 113856681, 113862801, 113868043, 113870390, 113874410; beta-glucosidase: 113847369, 113852162, 113852163, 113853808, 113866990.
  trans-Cinnamate <=> Cinnamoyl-CoA. ATP + trans-Cinnamate + CoA <=> AMP + Diphosphate + Cinnamoyl-CoA (R02255, EC 6.2.1.12). Catalysed by 4-coumarate--CoA ligase: 113846296, 113854525, 113854607, 113855107, 113857045, 113858955, 113866053, 113867359, 113867369, 113868565, 113868705, 113874400.
  Cinnamoyl-CoA <=> p-Coumaroyl-CoA. Cinnamoyl-CoA + [Reduced NADPH---hemoprotein reductase] + Oxygen <=> p-Coumaroyl-CoA + [Oxidized NADPH---hemoprotein reductase] + H2O (R08815, EC 1.14.14.91). Catalysed by trans-cinnamate 4-monooxygenase: 113846441, 113848901, 113872659.
  p-Coumaroyl-CoA <=> p-Coumaroyl quinic acid. p-Coumaroyl-CoA + Quinate <=> CoA + p-Coumaroyl quinic acid (R07432, EC 2.3.1.133). Catalysed by shikimate O-hydroxycinnamoyltransferase: 113848290, 113850765, 113850767, 113854404, 113854512, 113855460, 113857083, 113857245, 113862234, 113862235, 113863121, 113863295, 113867754, 113870079, 113871765.
  p-Coumaroyl quinic acid <=> Chlorogenate. p-Coumaroyl quinic acid + [Reduced NADPH---hemoprotein reductase] + Oxygen <=> Chlorogenate + [Oxidized NADPH---hemoprotein reductase] + H2O (R04342, EC 1.14.14.96). Catalysed by 5-O-(4-coumaroyl)-D-quinate 3'-monooxygenase: 113861260.
  Caffeoyl-CoA <=> Chlorogenate. Caffeoyl-CoA + Quinate <=> CoA + Chlorogenate (R01945, EC 2.3.1.133). Catalysed by shikimate O-hydroxycinnamoyltransferase: 113848290, 113850765, 113850767, 113854404, 113854512, 113855460, 113857083, 113857245, 113862234, 113862235, 113863121, 113863295, 113867754, 113870079, 113871765.
  Caffeoyl-CoA <=> Eriodictyol chalcone. Caffeoyl-CoA + 3 Malonyl-CoA <=> Eriodictyol chalcone + 4 CoA + 3 CO2 (R07988, EC 2.3.1.74). Catalysed by chalcone synthase: 113849934, 113849935, 113853010, 113853230, 113861406, 113861423, 113864675, 113868972.
  Very-long-chain acyl-CoA + Malonyl-CoA <=> Very-long-chain 3-oxoacyl-CoA. Very-long-chain acyl-CoA + Malonyl-CoA <=> Very-long-chain 3-oxoacyl-CoA + CO2 + CoA (R10825, EC 2.3.1.199). Catalysed by 3-ketoacyl-CoA synthase: 113846124, 113846546, 113847218, 113848516, 113852264, 113853143, 113853168, 113855521, 113856393, 113858596, 113859551, 113861747, 113864888, 113864969, 113865496, 113866369, 113867204, 113870347, 113870930, 113871163, 113872014, 113872168, 113873736.
  Malonyl-CoA <=> Dodecanoyl-[acyl-carrier protein]. Malonyl-CoA + Acetyl-CoA <=> Dodecanoyl-[acyl-carrier protein] (R11671). Catalysed by 3-oxoacyl-[acyl-carrier protein] reductase: 113848948, 113855842, 113862884, 113867850, 113869358; enoyl-[acyl-carrier protein] reductase I: 113849776, 113864978; [acyl-carrier-protein] S-malonyltransferase: 113849481.
  4-Hydroxybenzoate + all-trans-Nonaprenyl diphosphate <=> 3-Nonaprenyl-4-hydroxybenzoate. all-trans-Nonaprenyl diphosphate + 4-Hydroxybenzoate <=> Diphosphate + 3-Nonaprenyl-4-hydroxybenzoate (R07273, EC 2.5.1.39). Catalysed by 4-hydroxybenzoate polyprenyltransferase: 113861491.
  (9Z,12Z,15Z)-Octadecatrienoic acid <=> 9(S)-HPOT. (9Z,12Z,15Z)-Octadecatrienoic acid + Oxygen <=> 9(S)-HPOT (R07864, EC 1.13.11.12). Catalysed by lipoxygenase: 113850668, 113851622, 113852072, 113854097, 113857120, 113857676, 113858069, 113863670, 113864504, 113864832.
  9(S)-HPOT <=> 9,10-EOT. 9(S)-HPOT <=> 9,10-EOT + H2O (R07865, EC 4.2.1.92). Catalysed by hydroperoxide dehydratase: 113846815, 113865137, 113865813, 113869516.
  9(S)-HPOT <=> 3,6-Nonadienal + 9-Oxononanoic acid. 9(S)-HPOT <=> 9-Oxononanoic acid + 3,6-Nonadienal (R07868). Catalysed by hydroperoxide lyase: 113854651.
  (9Z,12Z,15Z)-Octadecatrienoic acid <=> 2(R)-HPOT. (9Z,12Z,15Z)-Octadecatrienoic acid + Oxygen <=> 2(R)-HPOT (R12775, EC 1.13.11.92). Catalysed by fatty acid alpha-dioxygenase: 113853890, 113867410.
  13(S)-HPOT <=> 3-Hexenal + 12-Oxo-9(Z)-dodecenoic acid. 13(S)-HPOT <=> 12-Oxo-9(Z)-dodecenoic acid + 3-Hexenal (R07870). Catalysed by hydroperoxide lyase: 113854651.
  3-Hexenal <=> 3-Hexenol. 3-Hexenal + NADH + H+ <=> 3-Hexenol + NAD+ (R10783, EC 1.1.1.1). Catalysed by alcohol dehydrogenase class-P: 113846337, 113853034, 113868731, 113874521, 113874928.
